AGORA2 Streptococcus agalactiae BSU108: Reactions with no subsystem
Organism: Streptococcus agalactiae BSU108
13 reactions and 17 genes.

reaction | equation | compartment | EC | gene rule | PMID
ATPS4: ATP synthase (four protons for one ATP) | ADP [cytosol] + 4 H+ [extracellular space] + phosphate [cytosol] -> ATP [cytosol] + H2O [cytosol] + 3 H+ [cytosol] | several | 3.6.3.14 | SAG0109_RS113165 and (SAG0109_RS113175 or QOR44_RS04140) and SAG0109_RS113155 and unknown gene and SAG0109_RS113160 and SAG0109_RS113170 and unknown genes | -
CYTBD: cytochrome oxidase bd (ubiquinol-8: 2 protons) | 2 H+ [cytosol] + 0.5 O2 [cytosol] + Ubiquinol-8 [cytosol] -> H2O [cytosol] + 2 H+ [extracellular space] + Ubiquinone-8 [cytosol] | several | 1.10.3.14 | 1154833.3.837_17.peg or 1154833.3.838_19.peg | -
FLVRx: flavin reductase (NAD) | H+ + NADH + Riboflavin -> NAD+ + Reduced riboflavin | cytosol | 1.5.1.36, 1.5.1.41 | SAG0109_RS111710 | -
FRDOr: ferredoxin oxidoreductase | Reduced ferredoxin + NADP+ <-> Oxidized ferredoxin + H+ + NADPH | cytosol | 1.18.1.2 | QOR44_RS06640 | -
HYD1: hydrogenase (ubiquinone-8: 2 protons) | Hydrogen [cytosol] + 2 H+ [cytosol] + Ubiquinone-8 [cytosol] -> 2 H+ [extracellular space] + Ubiquinol-8 [cytosol] | several | 1.12.99.6 | unknown genes and (QOR44_RS08475 or SAG0109_RS117155) and unknown genes | -
NADH5: NADH dehydrogenase (ubiquinone-8 ) | H+ + NADH + Ubiquinone-8 -> NAD+ + Ubiquinol-8 | cytosol | 1.6.5.3 | QOR44_RS02615 or SAG0109_RS112645 or QOR44_RS08480 or SAG0109_RS117160 | -
NADH6: NADH dehydrogenase (ubiquinone-8 & 3.5 protons) | 4.5 H+ [cytosol] + NADH [cytosol] + Ubiquinone-8 [cytosol] -> 3.5 H+ [extracellular space] + NAD+ [cytosol] + Ubiquinol-8 [cytosol] | several | 1.6.5.3 | nox | -
NADH8: NADH dehydrogenase (demethylmenaquinone-8 & 2.8 protons) | 2-Demethylmenaquinone 8 [cytosol] + 3.8 H+ [cytosol] + NADH [cytosol] -> 2-Demethylmenaquinol 8 [cytosol] + 2.8 H+ [extracellular space] + NAD+ [cytosol] | several | 1.6.5.3 | nox | -
NADH9: NADH dehydrogenase (demethylmenaquinone-8 & 0 protons) | 2-Demethylmenaquinone 8 + H+ + NADH -> 2-Demethylmenaquinol 8 + NAD+ | cytosol | 1.6.5.3 | QOR44_RS08480 or SAG0109_RS112645 or SAG0109_RS117160 or QOR44_RS02615 | -
CYTBD2: cytochrome oxidase bd (menaquinol-8: 2 protons) | 2 H+ [cytosol] + Menaquinol 8 [cytosol] + 0.5 O2 [cytosol] -> H2O [cytosol] + 2 H+ [extracellular space] + Menaquinone 8 [cytosol] | several | 1.10.3.12 | 1154833.3.837_17.peg or 1154833.3.838_19.peg | -
NADH10: NADH dehydrogenase (menaquinone-8 & 0 protons) | H+ + Menaquinone 8 + NADH -> Menaquinol 8 + NAD+ | cytosol | 1.6.5.3 | SAG0109_RS112645 or QOR44_RS08480 or SAG0109_RS117160 or QOR44_RS02615 | -
NADH7: NADH dehydrogenase (menaquinone-8 & 2 protons) | 3 H+ [cytosol] + Menaquinone 8 [cytosol] + NADH [cytosol] -> 2 H+ [extracellular space] + Menaquinol 8 [cytosol] + NAD+ [cytosol] | several | 1.6.5.3 | nox | -
bio1 | 0.0079397 10-Formyltetrahydrofolate + 0.0079397 2-Demethylmenaquinone 8 + 0.0079397 5-Methyltetrahydrofolate + 0.0079397 acyl carrier protein + 0.0018061 Peptidoglycan polymer (n subunits) + 0.0079397 Adenosylcobalamin + 0.0018061 Anteisoheptadecanoyllipoteichoic acid (n=24), linked, unsubstituted + 0.0018061 Anteisoheptadecanoyllipoteichoic acid (n=24), linked, N-acetyl-D-glucosamine + 0.0018061 Anteisoheptadecanoyllipoteichoic acid (n=24), linked, D-alanine substituted + 0.0018061 Anteisoheptadecanoyllipoteichoic acid (n=24), linked, glucose substituted + 0.26756 L-alanine + 0.0079397 S-Adenosyl-L-methionine + 0.1934 L-arginine + 0.14833 L-asparagine + 0.14833 L-aspartate + 41.2914 ATP + 0.0079397 calcium(2+) + 0.0079397 Chloride + 0.0085871 cardiolipin (tetraoctadecanoyl, n-C18:0) + 0.0085871 cardiolipin (14-methyl-hexadecanoyl, anteiso-C17) + 0.0085871 cardiolipin (15-methyl-hexadecanoyl, iso-C17) + 0.0079397 CoA + 0.0079397 Co2+ + 0.026124 CTP + 0.0079397 Cu2+ + 0.056954 L-cysteine + 0.017363 dATP + 0.0095146 dCTP + 0.0095146 dGTP + DNA replication + 0.017363 dTTP + 0.0079397 FAD + 0.0079397 Fe2+ + 0.0079397 Fe3+ + 0.261 L-glutamine + 0.261 L-glutamate + 0.40933 Glycine + 0.0018061 glycerol teichoic acid (n=45), linked, unsubstituted + 0.0018061 glycerol teichoic acid (n=45), linked, D-ala substituted + 0.0018061 glycerol teichoic acid (n=45), linked, glucose substituted + 0.0079397 Reduced glutathione + 0.042403 GTP + 41.257 H+ + 0.081948 L-histidine + 0.0018061 Isoheptadecanoyllipoteichoic acid (n=24), linked, unsubstituted + 0.0018061 Isoheptadecanoyllipoteichoic acid (n=24), linked, N-acetyl-D-glucosamine + 0.0018061 Isoheptadecanoyllipoteichoic acid (n=24), linked, D-alanine substituted + 0.0018061 Isoheptadecanoyllipoteichoic acid (n=24), linked, glucose substituted + 0.27043 L-isoleucine + 0.0079397 potassium + 0.34746 L-leucine + 0.3237 L-lysine + 0.1135 L-methionine + 0.0079397 magnesium + 0.0079397 Mn2+ + 0.0079397 Menaquinone 8 + 0.0079397 NAD+ + 0.0079397 NADP+ + 0.0085871 phosphatidylethanolamine (dioctadecanoyl, n-C18:0) + 0.0085871 Phosphatidylethanolamine (14-methyl-hexadecanoyl, anteiso-C17) + 0.0085871 Phosphatidylethanolamine (15-methyl-hexadecanoyl, iso-C17) + 0.0085871 Phosphatidylglycerol (dioctadecanoyl, n-C18:0) + 0.0085871 Phosphatidylglycerol (14-methyl-hexadecanoyl, anteiso-C17) + 0.0085871 Phosphatidylglycerol (15-methyl-hexadecanoyl, iso-C17) + 0.17619 L-phenylalanine + 0.0079397 Protoheme + 0.16103 L-proline + Protein biosynthesis + 0.0079397 Putrescine + 0.0079397 Pyridoxal 5-phosphate + 0.0079397 Ubiquinone-8 + 0.0079397 Riboflavin + RNA transcription + 0.21675 L-serine + 0.0079397 Siroheme + 0.0079397 sulfate + 0.0079397 Spermidine + 0.0018061 Stearoyllipoteichoic acid (n=24), linked, unsubstituted + 0.0018061 Stearoyllipoteichoic acid (n=24), linked, N-acetyl-D-glucosamine + 0.0018061 Stearoyllipoteichoic acid (n=24), linked, D-alanine substituted + 0.0018061 Stearoyllipoteichoic acid (n=24), linked, glucose substituted + 0.0018061 minor teichoic acid (acetylgalactosamine glucose phosphate, n=30) + 0.0079397 5,6,7,8-Tetrahydrofolate + 0.0079397 Thiamine diphosphate + 0.18684 L-threonine + 0.054496 L-tryptophan + 0.11104 L-tyrosine + 0.0018061 Undecaprenyl diphosphate + 0.028225 UTP + 0.30772 L-valine + 0.0079397 Zinc -> 0.0072242 Peptidoglycan polymer (n-1 subunits) + 41.257 ADP + 0.0079397 apoprotein + Produced biomass + 0.0079397 Cobinamide + 0.0079397 5,6-Dimethylbenzimidazole + 45.354 H2O + 41.2491 phosphate + 0.1849 Diphosphate | cytosol | - | - | -